Pathway: Viral life cycle - HIV-1 - Vibrio cholerae O49 1154-74
KEGG pathway vcx03250
Organism: Vibrio cholerae O49 1154-74 (Prokaryotes > Bacteria > other Gammaproteobacteria > Vibrio)
Projected from a reference pathway through KEGG orthologs, so not all of it need apply to this organism.
Class: Genetic Information Processing > Information processing in viruses

## Genes
- VAA049_581: cyclophilin type peptidyl-prolyl cis-trans isomerase/CLD family protein [K03767; EC 5.2.1.8]
